Transport, Inner Membrane in Alkalihalophilus pseudofirmus OF4
Subsystem of KBase model GCF_000005825.2, a genome-scale metabolic model of Alkalihalophilus pseudofirmus OF4. It holds 35 reactions and 51 genes.
The model file names no subsystems; reactions are grouped by the subsystem or pathway that their identifiers have in BiGG, VMH, KEGG or MetaCyc, so a group may be only a fragment of its pathway.

1. Cob(1)alamin transport via ABC system, EC 3.6.3.33
   H2O [cytosol] + ATP [cytosol] + Cbl [extracellular space] => ADP [cytosol] + Phosphate [cytosol] + H+ [cytosol] + Cbl [cytosol]
   Genes: BPOF4_RS07185 and BPOF4_RS16195 and BPOF4_RS07175 and BPOF4_RS07180

2. D-glucosamine transport via PEP:Pyr PTS
   Phosphoenolpyruvate [cytosol] + GLUM [extracellular space] <=> Pyruvate [cytosol] + D-Glucosamine phosphate [cytosol]
   Genes: BPOF4_RS14590

3. D-fructose transport via PEP:Pyr PTS
   Phosphoenolpyruvate [cytosol] + D-Fructose [extracellular space] <=> Pyruvate [cytosol] + D-fructose-1-phosphate [cytosol]
   Genes: BPOF4_RS14590 and BPOF4_RS02575

4. mannitol transport via PEP:Pyr PTS
   Phosphoenolpyruvate [cytosol] + D-Mannitol [extracellular space] <=> Pyruvate [cytosol] + D-mannitol-1-phosphate [cytosol]
   Genes: BPOF4_RS16545 and BPOF4_RS16535 and BPOF4_RS14590

5. maltose transport via PEP:Pyr PTS
   Phosphoenolpyruvate [cytosol] + Maltose [extracellular space] <=> Pyruvate [cytosol] + maltose-6-phosphate [cytosol]
   Genes: BPOF4_RS14590 and BPOF4_RS18665 and BPOF4_RS04945

6. sucrose transport via PEP:Pyr PTS
   Phosphoenolpyruvate [cytosol] + Sucrose [extracellular space] <=> Pyruvate [cytosol] + 6-Phosphosucrose [cytosol]
   Genes: BPOF4_RS14590 and BPOF4_RS18580

7. Galactitol transport via PEP:Pyr PTS
   Phosphoenolpyruvate [cytosol] + Dulcose [extracellular space] <=> Pyruvate [cytosol] + Galactitol 1-phosphate [cytosol]
   Genes: BPOF4_RS14590

8. N-Acetyl-D-glucosamine transport via PEP:Pyr PTS
   Phosphoenolpyruvate [cytosol] + N-Acetyl-D-glucosamine [extracellular space] <=> Pyruvate [cytosol] + N-Acetyl-D-glucosamine 6-phosphate [cytosol]
   Genes: BPOF4_RS14590 and BPOF4_RS10200

9. arbutin transport via PEP:Pyr PTS
   Phosphoenolpyruvate [cytosol] + Ursin [extracellular space] <=> Pyruvate [cytosol] + Arbutin-6P [cytosol]
   Genes: BPOF4_RS14590

10. D-sorbitol transport via PEP:Pyr PTS
   Phosphoenolpyruvate [cytosol] + Sorbitol [extracellular space] <=> Pyruvate [cytosol] + Sorbitol 6-phosphate [cytosol]
   Genes: BPOF4_RS14590

11. D-mannose transport via PEP:Pyr PTS
   Phosphoenolpyruvate [cytosol] + D-Mannose [extracellular space] <=> Pyruvate [cytosol] + D-mannose-6-phosphate [cytosol]
   Genes: BPOF4_RS14590

12. D-glucose transport via PEP:Pyr PTS
   D-Glucose [extracellular space] + Phosphoenolpyruvate [cytosol] <=> Pyruvate [cytosol] + D-glucose-6-phosphate [cytosol]
   Genes: (BPOF4_RS06705 and BPOF4_RS02630) or (BPOF4_RS14590 and BPOF4_RS06705 and BPOF4_RS02630) or (BPOF4_RS18665 and BPOF4_RS04945)

13. trehalose transport via PEP:Pyr PTS
   Phosphoenolpyruvate [cytosol] + TRHL [extracellular space] <=> Pyruvate [cytosol] + Trehalose 6-phosphate [cytosol]
   Genes: BPOF4_RS14590 and BPOF4_RS02530

14. ATP phosphohydrolase (glycerol-3-phosphate-importing), EC 3.6.3.20, 7.6.2.j
   H2O [cytosol] + ATP [cytosol] + Glycerol-3-phosphate [extracellular space] => ADP [cytosol] + Phosphate [cytosol] + H+ [cytosol] + Glycerol-3-phosphate [cytosol]
   Genes: BPOF4_RS15800 or BPOF4_RS15805 or BPOF4_RS15810

15. Na+/glutamate symport
   L-Glutamate [extracellular space] + Na+ [extracellular space] <=> L-Glutamate [cytosol] + Na+ [cytosol]
   Genes: (BPOF4_RS03885 and BPOF4_RS18440 and BPOF4_RS06895) or BPOF4_RS16585 or BPOF4_RS01620

16. nonpolar-amino-acid-transporting ATPase, EC 3.6.3.22
   H2O [cytosol] + ATP [cytosol] + L-Leucine [extracellular space] => ADP [cytosol] + Phosphate [cytosol] + H+ [cytosol] + L-Leucine [cytosol]
   Genes: (BPOF4_RS15445 and BPOF4_RS05720) or (BPOF4_RS15455 and BPOF4_RS05725) or (BPOF4_RS15435 and BPOF4_RS05710) or (BPOF4_RS15450 and BPOF4_RS05715) or (BPOF4_RS05705 and BPOF4_RS15440)

17. arginine/ornithine antiporter
   L-Arginine [extracellular space] + Ornithine [cytosol] <=> L-Arginine [cytosol] + Ornithine [extracellular space]
   Genes: BPOF4_RS04425 and BPOF4_RS05980

18. nonpolar-amino-acid-transporting ATPase, EC 3.6.3.22
   H2O [cytosol] + ATP [cytosol] + L-Methionine [extracellular space] => ADP [cytosol] + Phosphate [cytosol] + L-Methionine [cytosol] + H+ [cytosol]
   Genes: BPOF4_RS01145 and BPOF4_RS01140 and BPOF4_RS16470 and BPOF4_RS16475

19. Pantothenate sodium symporter
   PAN [extracellular space] + Na+ [extracellular space] <=> PAN [cytosol] + Na+ [cytosol]
   Genes: BPOF4_RS02430 and BPOF4_RS10235

20. D-xylose transport in via proton symport
   H+ [extracellular space] + Xylose [extracellular space] <=> H+ [cytosol] + Xylose [cytosol]
   Genes: BPOF4_RS04115

21. D-methionine transport via ABC system, EC 7.4.2.j
   H2O [cytosol] + ATP [cytosol] + D-Methionine [extracellular space] => ADP [cytosol] + Phosphate [cytosol] + H+ [cytosol] + D-Methionine [cytosol]
   Genes: BPOF4_RS01145 and BPOF4_RS01140 and BPOF4_RS16470 and BPOF4_RS16475

22. L-arabinose transport via ABC system
   H2O [cytosol] + ATP [cytosol] + L-Arabinose [extracellular space] => ADP [cytosol] + Phosphate [cytosol] + H+ [cytosol] + L-Arabinose [cytosol]
   Genes: BPOF4_RS03520

23. ATP phosphohydrolase (disaccharide-importing), EC 3.6.3.18
   H2O [cytosol] + ATP [cytosol] + Amylotriose [extracellular space] => ADP [cytosol] + Phosphate [cytosol] + H+ [cytosol] + Amylotriose [cytosol]
   Genes: BPOF4_RS13865 and BPOF4_RS13855 and BPOF4_RS13860

24. Maltose-ABC transport, EC 3.6.3.18, 3.6.3.19, 3.A.1.1.-
   H2O [cytosol] + ATP [cytosol] + Maltose [extracellular space] => ADP [cytosol] + Phosphate [cytosol] + H+ [cytosol] + Maltose [cytosol]
   Genes: BPOF4_RS03520 or (BPOF4_RS13865 and BPOF4_RS13860 and BPOF4_RS13855)

25. acetoacetate transport via proton symport
   H+ [extracellular space] + Acetoacetate [extracellular space] <=> H+ [cytosol] + Acetoacetate [cytosol]
   Genes: BPOF4_RS04315

26. Butyrate transport via proton symport, reversible
   H+ [extracellular space] + Butyrate [extracellular space] <=> H+ [cytosol] + Butyrate [cytosol]
   Genes: BPOF4_RS04315

27. Glycine betaine transport via ABC system, EC 3.A.1.12.-
   H2O [cytosol] + ATP [cytosol] + BET [extracellular space] => ADP [cytosol] + Phosphate [cytosol] + H+ [cytosol] + BET [cytosol]
   Genes: BPOF4_RS08125 or BPOF4_RS08130 or BPOF4_RS08125

28. formate transport in via proton symport
   Formate [extracellular space] + H+ [extracellular space] <=> Formate [cytosol] + H+ [cytosol]
   Genes: BPOF4_RS16955

29. nonpolar-amino-acid-transporting ATPase, EC 3.6.3.22
   H2O [cytosol] + ATP [cytosol] + L-Proline [extracellular space] => ADP [cytosol] + Phosphate [cytosol] + H+ [cytosol] + L-Proline [cytosol]
   Genes: BPOF4_RS08130

30. Crotono-betaine ABC transport
   H2O [cytosol] + ATP [cytosol] + crotonobetaine [extracellular space] => ADP [cytosol] + Phosphate [cytosol] + H+ [cytosol] + crotonobetaine [cytosol]
   Genes: BPOF4_RS08125

31. maltohexaose transport via ABC system
   H2O [cytosol] + ATP [cytosol] + Maltohexaose [extracellular space] => ADP [cytosol] + Phosphate [cytosol] + H+ [cytosol] + Maltohexaose [cytosol]
   Genes: BPOF4_RS13860 or BPOF4_RS13855 or BPOF4_RS13865

32. nonpolar-amino-acid-transporting ATPase, EC 3.6.3.22
   H2O [cytosol] + ATP [cytosol] + L-Isoleucine [extracellular space] => ADP [cytosol] + Phosphate [cytosol] + H+ [cytosol] + L-Isoleucine [cytosol]
   Genes: (BPOF4_RS15445 and BPOF4_RS05720) or (BPOF4_RS15455 and BPOF4_RS05725) or (BPOF4_RS15435 and BPOF4_RS05710) or (BPOF4_RS15450 and BPOF4_RS05715) or (BPOF4_RS05705 and BPOF4_RS15440)

33. ATP phosphohydrolase (polar-amino-acid-importing), EC 3.6.3.21, 7.4.2.1
   H2O [cytosol] + ATP [cytosol] + L-Glutamine [extracellular space] => ADP [cytosol] + Phosphate [cytosol] + L-Glutamine [cytosol] + H+ [cytosol]
   Genes: BPOF4_RS02900

34. nonpolar-amino-acid-transporting ATPase, EC 3.6.3.22
   H2O [cytosol] + ATP [cytosol] + L-Valine [extracellular space] => ADP [cytosol] + Phosphate [cytosol] + H+ [cytosol] + L-Valine [cytosol]
   Genes: (BPOF4_RS15445 and BPOF4_RS05720) or (BPOF4_RS15455 and BPOF4_RS05725) or (BPOF4_RS15435 and BPOF4_RS05710) or (BPOF4_RS15450 and BPOF4_RS05715) or (BPOF4_RS05705 and BPOF4_RS15440)

35. D-Glucose-ABC transport, EC 7.5.2.-
   H2O [cytosol] + ATP [cytosol] + D-Glucose [extracellular space] => ADP [cytosol] + Phosphate [cytosol] + D-Glucose [cytosol] + H+ [cytosol]
   Genes: BPOF4_RS03520